Valine, leucine and isoleucine biosynthesis in Thermofilum pendens (strain Hrk 5)
Subsystem of Path2Models BMID000000141840, a genome-scale metabolic model of Thermofilum pendens (strain Hrk 5). It holds 1 reaction and 2 genes.
The model assigns no subsystems; reactions are grouped by the KEGG pathway of their KEGG reaction, so a group may be only a fragment of its pathway. Arrows are two-way because the pipeline did not curate directions.

1. L-threonine ammonia-lyase (2-oxobutanoate-forming) (MNXR5058_i), EC 4.3.1.19
   NH4(+) + 2-oxobutanoate ⇌ L-threonine zwitterion  (intracellular)
   Genes: ilvA or MetaCyc_GHSG_650_MONOMER

Genes: ilvA, MetaCyc_GHSG_650_MONOMER